Metabolic pathways - Streptococcus thermophilus JIM 8232 (part 3 of 4)
KEGG pathway stu01100
Organism: Streptococcus thermophilus JIM 8232 (Prokaryotes > Bacteria > Bacilli > Streptococcus)
Projected from a reference pathway through KEGG orthologs, so not all of it need apply to this organism.
Only part of this genome's gene assignments is listed here.

[Guanine ribonucleotide degradation, GMP => Urate (module M00959, partly present)]
2. Guanosine <=> Guanine. Guanosine + Orthophosphate <=> Guanine + alpha-D-Ribose 1-phosphate (R02147, EC 2.4.2.1). Catalysed by purine-nucleoside phosphorylase: pnp; purine-nucleoside phosphorylase: deoD.
3. Guanine <=> Xanthine. Reaction R01676.
4. Xanthine <=> Urate. Reaction R02103 or R02107.

[Further reactions]
* 3-Oxopropanoate <=> 3-Hydroxypropanoate. 3-Hydroxypropanoate + NADP+ <=> 3-Oxopropanoate + NADPH + H+ (R09289, EC 1.1.1.-). Catalysed by 3-hydroxy acid dehydrogenase / malonic semialdehyde reductase: STH8232_0894.
* Catechol <=> 2-Hydroxymuconate semialdehyde. Catechol + Oxygen <=> 2-Hydroxymuconate semialdehyde (R00816, EC 1.13.11.2). Catalysed by catechol 2,3-dioxygenase: STH8232_1566.
* 2-Hydroxymuconate <=> gamma-Oxalocrotonate (R03966, EC 5.3.2.6). Catalysed by 4-oxalocrotonate tautomerase: 4-OT (STH8232_1311).
* 4-Methylcatechol <=> 2-Hydroxy-5-methyl-cis,cis-muconic semialdehyde. 4-Methylcatechol + Oxygen <=> 2-Hydroxy-5-methyl-cis,cis-muconic semialdehyde (R05295, EC 1.13.11.2). Catalysed by catechol 2,3-dioxygenase: STH8232_1566.
* 2-Hydroxy-5-methyl-cis,cis-muconate <=> 2-Oxo-5-methyl-cis-muconate (R05389, EC 5.3.2.6). Catalysed by 4-oxalocrotonate tautomerase: 4-OT.
* Phosphoenolpyruvate <=> Oxaloacetate. Orthophosphate + Oxaloacetate <=> H2O + Phosphoenolpyruvate + CO2 (R00345, EC 4.1.1.31). Catalysed by phosphoenolpyruvate carboxylase: ppc (STH8232_0911).
* 2-Oxoglutarate <=> L-Glutamate. L-Glutamate + NADP+ + H2O <=> 2-Oxoglutarate + Ammonia + NADPH + H+ (R00248, EC 1.4.1.4). Catalysed by glutamate dehydrogenase (NADP+): gdhA (STH8232_0534).
* 5'-Methylthioadenosine <=> 5-Methylthio-D-ribose. 5'-Methylthioadenosine + H2O <=> Adenine + 5-Methylthio-D-ribose (R01401, EC 3.2.2.9). Catalysed by adenosylhomocysteine nucleosidase: pfs.
* D-Glycerate <=> 2-Phospho-D-glycerate. D-Glycerate + ATP <=> 2-Phospho-D-glycerate + ADP (R08572, EC 2.7.1.165). Catalysed by glycerate 2-kinase: grk (STH8232_0826).
* alpha-D-Glucose 6-phosphate <=> beta-D-Glucose 6-phosphate (R02739, EC 5.3.1.9). Catalysed by glucose-6-phosphate isomerase: pgi.
* L-Glutamate <=> L-Glutamyl-tRNA(Glu). tRNA(Glu) + L-Glutamate + ATP <=> L-Glutamyl-tRNA(Glu) + Diphosphate + AMP (R05578, EC 6.1.1.24). Catalysed by nondiscriminating glutamyl-tRNA synthetase: STH8232_2092.
* Protoporphyrin <=> Heme. Protoporphyrin + Fe2+ <=> Heme + 2 H+ (R00310, EC 4.98.1.1). Catalysed by protoporphyrin/coproporphyrin ferrochelatase: hemH (STH8232_1133).
* 2-Phosphoglycolate <=> Glycolate. 2-Phosphoglycolate + H2O <=> Glycolate + Orthophosphate (R01334, EC 3.1.3.18). Catalysed by phosphoglycolate phosphatase: gph (STH8232_1143).
* Glycine <=> Ammonia. Glycine + Tetrahydrofolate + NAD+ <=> 5,10-Methylenetetrahydrofolate + Ammonia + CO2 + NADH + H+ (R01221, EC 1.4.1.27). Catalysed by dihydrolipoyl dehydrogenase: acoL (STH8232_1235).
* Uridine <=> alpha-D-Ribose 1-phosphate. Uridine + Orthophosphate <=> Uracil + alpha-D-Ribose 1-phosphate (R01876, EC 2.4.2.2). Catalysed by pyrimidine-nucleoside phosphorylase: pdp (STH8232_0999).
* 5-Amino-6-(5'-phospho-D-ribitylamino)uracil <=> 5-Amino-6-(1-D-ribitylamino)uracil. 5-Amino-6-(5'-phospho-D-ribitylamino)uracil + H2O <=> 5-Amino-6-(1-D-ribitylamino)uracil + Orthophosphate (R07280, EC 3.1.3.104). Catalysed by 5-amino-6-(5-phospho-D-ribitylamino)uracil phosphatase: STH8232_0431.
* Riboflavin <=> FMN. ATP + Riboflavin <=> ADP + FMN (R00549, EC 2.7.1.26). Catalysed by riboflavin kinase / FMN adenylyltransferase: ribC (STH8232_1198).
* FMN <=> FAD. ATP + FMN <=> Diphosphate + FAD (R00161, EC 2.7.7.2). Catalysed by riboflavin kinase / FMN adenylyltransferase: ribC.
* Adenylyl-[sulfur-carrier protein] <=> Thiocarboxy-[sulfur-carrier protein]. [Enzyme]-S-sulfanylcysteine + Adenylyl-[sulfur-carrier protein] + Reduced acceptor <=> AMP + Thiocarboxy-[sulfur-carrier protein] + [Enzyme]-cysteine + Acceptor (R07461, EC 2.8.1.4). Catalysed by tRNA uracil 4-sulfurtransferase: STH8232_0515.
* Coproporphyrin III <=> Fe-coproporphyrin III. Fe-coproporphyrin III + 2 H+ <=> Coproporphyrin III + Fe2+ (R11329, EC 4.99.1.9). Catalysed by protoporphyrin/coproporphyrin ferrochelatase: hemH.
* Nicotinate D-ribonucleotide <=> Deamino-NAD+. ATP + Nicotinate D-ribonucleotide <=> Diphosphate + Deamino-NAD+ (R03005, EC 2.7.7.1, 2.7.7.18). Catalysed by nicotinate-nucleotide adenylyltransferase: trxB2-1 (STH8232_1864); HTH-type transcriptional regulator, transcriptional repressor of NAD biosynthesis genes: NADR (STH8232_0531).
* Deamino-NAD+ <=> NAD+. ATP + Deamino-NAD+ + Ammonia <=> AMP + Diphosphate + NAD+ (R00189, EC 6.3.1.5). Catalysed by NAD+ synthase: NADE (STH8232_0321).
* Oxaloacetate + Propanoyl-CoA <=> 2-Methylcitrate. 2-Methylcitrate + CoA <=> Propanoyl-CoA + Oxaloacetate + H2O (R00931, EC 2.3.3.5). Catalysed by 2-methylcitrate synthase: citZ.
* (Z)-But-2-ene-1,2,3-tricarboxylate <=> (2S,3R)-3-Hydroxybutane-1,2,3-tricarboxylate. (2S,3R)-3-Hydroxybutane-1,2,3-tricarboxylate <=> (Z)-But-2-ene-1,2,3-tricarboxylate + H2O (R04425, EC 4.2.1.99). Catalysed by aconitate hydratase A / 2-methylisocitrate dehydratase: citB.
* L-Leucine <=> 4-Methyl-2-oxopentanoate. L-Leucine + 2-Oxoglutarate <=> 4-Methyl-2-oxopentanoate + L-Glutamate (R01090, EC 2.6.1.42). Catalysed by branched-chain amino acid aminotransferase: bcaT.
* Enzyme N6-(dihydrolipoyl)lysine <=> Enzyme N6-(lipoyl)lysine. Enzyme N6-(dihydrolipoyl)lysine + NAD+ <=> Enzyme N6-(lipoyl)lysine + NADH + H+ (R07618, EC 1.8.1.4). Catalysed by dihydrolipoyl dehydrogenase: acoL.
* D-Fructose 6-phosphate <=> D-Mannose 6-phosphate. D-Mannose 6-phosphate <=> D-Fructose 6-phosphate (R00772, EC 5.3.1.8). Catalysed by mannose-6-phosphate isomerase: pmi1 (STH8232_1998).
* Pyruvate <=> L-Alanine. L-Alanine + 2-Oxoglutarate <=> Pyruvate + L-Glutamate (R00258, EC 2.6.1.2). Catalysed by alanine-synthesizing transaminase: STH8232_1880.
* Anthraniloyl-CoA <=> 2-Methylquinolin-4-ol. Anthraniloyl-CoA + 2 Malonyl-CoA <=> 2-Methylquinolin-4-ol + 3 CO2 + 3 CoA (R12049, EC 2.3.1.-). Catalysed by acyl carrier protein: acpP1 (STH8232_0047), acpP2 (STH8232_0492).
* Indoleglycerol phosphate <=> Indole. Indoleglycerol phosphate <=> Indole + D-Glyceraldehyde 3-phosphate (R02340, EC 4.2.1.20). Catalysed by tryptophan synthase alpha chain: trpA; tryptophan synthase beta chain: STH8232_1829.
* 2-Dehydropantoate <=> (R)-Pantoate. (R)-Pantoate + NADP+ <=> 2-Dehydropantoate + NADPH + H+ (R02472, EC 1.1.1.169). Catalysed by 2-dehydropantoate 2-reductase: panE (STH8232_0135).
* 5,10-Methylenetetrahydrofolate <=> 5-Methyltetrahydrofolate. 5-Methyltetrahydrofolate + NAD+ <=> 5,10-Methylenetetrahydrofolate + NADH + H+ (R07168, EC 1.5.1.54). Catalysed by methylenetetrahydrofolate reductase (NADH): metF (STH8232_0969).
* 2-Oxo-3-hydroxy-4-phosphobutanoate <=> O-Phospho-4-hydroxy-L-threonine. O-Phospho-4-hydroxy-L-threonine + 2-Oxoglutarate <=> 2-Oxo-3-hydroxy-4-phosphobutanoate + L-Glutamate (R05085, EC 2.6.1.52). Catalysed by phosphoserine aminotransferase: serC.
* D-Glyceraldehyde 3-phosphate <=> 3-Phospho-D-glycerate. D-Glyceraldehyde 3-phosphate + NADP+ + H2O <=> 3-Phospho-D-glycerate + NADPH + H+ (R01058, EC 1.2.1.9). Catalysed by glyceraldehyde-3-phosphate dehydrogenase (NADP+): gapN (STH8232_1487).
* 2-[(L-Alanin-3-ylcarbamoyl)methyl]-2-hydroxybutanedioate <=> 2-[(2-Aminoethylcarbamoyl)methyl]-2-hydroxybutanedioate. 2-[(L-Alanin-3-ylcarbamoyl)methyl]-2-hydroxybutanedioate <=> 2-[(2-Aminoethylcarbamoyl)methyl]-2-hydroxybutanedioate + CO2 (R12309, EC 4.1.1.117). Catalysed by 2-[(L-alanin-3-ylcarbamoyl)methyl]-2-hydroxybutanedioate decarboxylase: STH8232_0696.
* Thiamin monophosphate <=> Thiamine. Thiamin monophosphate + H2O <=> Thiamine + Orthophosphate (R02135, EC 3.1.3.100). Catalysed by ribosome biogenesis GTPase / thiamine phosphate phosphatase: STH8232_2067.
* Thiamine <=> Thiamin diphosphate. ATP + Thiamine <=> AMP + Thiamin diphosphate (R00619, EC 2.7.6.2). Catalysed by thiamine pyrophosphokinase: STH8232_2065.
* L-Threonine <=> 2-Oxobutanoate. L-Threonine <=> 2-Oxobutanoate + Ammonia (R00996, EC 4.3.1.19). Catalysed by threonine dehydratase: ilvA (STH8232_0239).
* 7,8-Dihydroneopterin 3'-triphosphate <=> 6-Pyruvoyltetrahydropterin. 7,8-Dihydroneopterin 3'-triphosphate <=> 6-Pyruvoyltetrahydropterin + Triphosphate (R04286, EC 4.2.3.12). Catalysed by 6-pyruvoyltetrahydropterin/6-carboxytetrahydropterin synthase: ygcM.
* Ammonia <=> L-Glutamine. ATP + L-Glutamate + Ammonia <=> ADP + Orthophosphate + L-Glutamine (R00253, EC 6.3.1.2). Catalysed by glutamine synthetase: glnA (STH8232_2045).
* O-Phospho-L-homoserine <=> L-Threonine. O-Phospho-L-homoserine + H2O <=> L-Threonine + Orthophosphate (R01466, EC 4.2.3.1). Catalysed by threonine synthase: thrC (STH8232_2163).
* L-Serine <=> Pyruvate. L-Serine <=> Pyruvate + Ammonia (R00220, EC 4.3.1.19). Catalysed by threonine dehydratase: ilvA.
* Decaprenol phosphate + UDP-N-acetyl-D-glucosamine <=> GlcNAc-pyrophosphoryldecaprenol. UDP-N-acetyl-D-glucosamine + Decaprenol phosphate <=> UMP + GlcNAc-pyrophosphoryldecaprenol (R12075, EC 2.7.8.35). Catalysed by UDP-GlcNAc:undecaprenyl-phosphate/decaprenyl-phosphate GlcNAc-1-phosphate transferase: rgpG (STH8232_0253).
* 1D-myo-Inositol 3-phosphate <=> myo-Inositol. 1D-myo-Inositol 3-phosphate + H2O <=> myo-Inositol + Orthophosphate (R01187, EC 3.1.3.25). Catalysed by myo-inositol-1(or 4)-monophosphatase: suhB (STH8232_1201).
* Agmatine <=> Putrescine. Agmatine + H2O <=> Putrescine + Urea (R01157, EC 3.5.3.11). Catalysed by agmatinase: STH8232_1121.
* Dihydrolipoylprotein <=> Lipoylprotein. Dihydrolipoylprotein + NAD+ <=> Lipoylprotein + NADH + H+ (R03815, EC 1.8.1.4). Catalysed by dihydrolipoyl dehydrogenase: acoL.
* 1-Acyl-sn-glycerol 3-phosphate <=> Phosphatidate. Phosphatidate + CoA <=> 1-Acyl-sn-glycerol 3-phosphate + Acyl-CoA (R02241, EC 2.3.1.51). Catalysed by 1-acyl-sn-glycerol-3-phosphate acyltransferase: STH8232_1801.
* (S)-1-Pyrroline-5-carboxylate <=> L-Proline. L-Proline + NAD+ <=> (S)-1-Pyrroline-5-carboxylate + NADH + H+ (R01248, EC 1.5.1.2). Catalysed by pyrroline-5-carboxylate reductase: proC.
* Phosphatidate <=> CDP-diacylglycerol. CTP + Phosphatidate <=> Diphosphate + CDP-diacylglycerol (R01799, EC 2.7.7.41). Catalysed by phosphatidate cytidylyltransferase: cdsA (STH8232_0291).
* L-Arogenate <=> L-Phenylalanine. L-Arogenate <=> L-Phenylalanine + H2O + CO2 (R00691, EC 4.2.1.51). Catalysed by prephenate dehydratase: pheA.
* UDP-alpha-D-galactose <=> UDP-alpha-D-galactofuranose (R00505, EC 5.4.99.9). Catalysed by UDP-galactopyranose mutase: epsJ (STH8232_1281).
* D-Ribose 5-phosphate <=> 5-Phospho-alpha-D-ribose 1-diphosphate. ATP + D-Ribose 5-phosphate <=> AMP + 5-Phospho-alpha-D-ribose 1-diphosphate (R01049, EC 2.7.6.1). Catalysed by ribose-phosphate pyrophosphokinase: prsA1 (STH8232_0043), prsA2 (STH8232_1686).
* 2-Oxoadipate <=> Glutaryl-CoA. 2-Oxoadipate + CoA + NAD+ <=> Glutaryl-CoA + CO2 + NADH + H+ (R01933, EC 1.2.1.-). Catalysed by dihydrolipoyl dehydrogenase: acoL.
* Malonyl-[acyl-carrier protein] + Hexadecanoyl-[acp] <=> 3-Oxostearoyl-[acp]. Hexadecanoyl-[acp] + Malonyl-[acyl-carrier protein] <=> 3-Oxostearoyl-[acp] + Acyl-carrier protein + CO2 (R07762, EC 2.3.1.179). Catalysed by 3-oxoacyl-[acyl-carrier-protein] synthase II: fabF.
* 3-Oxostearoyl-[acp] <=> (3R)-3-Hydroxyoctadecanoyl-[acyl-carrier protein]. 3-Oxostearoyl-[acp] + NADPH + H+ <=> (3R)-3-Hydroxyoctadecanoyl-[acyl-carrier protein] + NADP+ (R07763, EC 1.1.1.100). Catalysed by 3-oxoacyl-[acyl-carrier protein] reductase: fabG.
* (3R)-3-Hydroxyoctadecanoyl-[acyl-carrier protein] <=> (2E)-Octadecenoyl-[acp]. (3R)-3-Hydroxyoctadecanoyl-[acyl-carrier protein] <=> (2E)-Octadecenoyl-[acp] + H2O (R07764, EC 2.3.1.-, 4.2.1.-). Catalysed by 3-hydroxyacyl-[acyl-carrier-protein] dehydratase: fabZ.
* (2E)-Octadecenoyl-[acp] <=> Octadecanoyl-[acyl-carrier protein]. (2E)-Octadecenoyl-[acp] + NADH + H+ <=> Octadecanoyl-[acyl-carrier protein] + NAD+ (R07765, EC 1.3.1.9). Catalysed by enoyl-[acyl-carrier protein] reductase II: fabK.
* Octanoic acid <=> [Lipoyl-carrier protein E2]-N6-octanoyl-L-lysine. ATP + Octanoic acid + Lipoyl-carrier protein E2 <=> [Lipoyl-carrier protein E2]-N6-octanoyl-L-lysine + AMP + Diphosphate (R12429, EC 6.3.1.20). Catalysed by lipoate---protein ligase: STH8232_1211.
* CoA <=> Acyl-carrier protein. CoA + Apo-[acyl-carrier protein] <=> Adenosine 3',5'-bisphosphate + Acyl-carrier protein (R01625, EC 2.7.8.7, 2.7.8.-). Catalysed by holo-[acyl-carrier protein] synthase: acpS (STH8232_1992); 4'-phosphopantetheinyl transferase: pig-4 (STH8232_0146).
* Propanoyl-CoA <=> Propanoyl phosphate. Propanoyl-CoA + Orthophosphate <=> Propanoyl phosphate + CoA (R00921, EC 2.3.1.8). Catalysed by phosphate acetyltransferase: pta.
* L-Glutamate <=> L-Glutamine. L-Glutamine + H2O <=> L-Glutamate + Ammonia (R00256, EC 6.3.5.5). Catalysed by carbamoyl-phosphate synthase large subunit: carB; carbamoyl-phosphate synthase small subunit: carA.
* 2-Oxoglutaramate <=> 2-Oxoglutarate. 2-Oxoglutaramate + H2O <=> 2-Oxoglutarate + Ammonia (R00269, EC 3.5.1.3). Catalysed by omega-amidase: cnhA (STH8232_0573).
* L-Glutamate <=> D-Glutamate (R00260, EC 5.1.1.3). Catalysed by glutamate racemase: murI (STH8232_0349).
* Pyridoxine <=> Pyridoxine phosphate. ATP + Pyridoxine <=> ADP + Pyridoxine phosphate (R01909, EC 2.7.1.35). Catalysed by pyridoxine kinase: STH8232_0193, pdxK (STH8232_1508).
* Glycine <=> L-2-Amino-3-oxobutanoic acid. Acetyl-CoA + Glycine <=> CoA + L-2-Amino-3-oxobutanoic acid (R00371, EC 2.3.1.29). Catalysed by glycine C-acetyltransferase: pig-2 (STH8232_0144).
* Acetyl phosphate <=> Acetate. Acetyl phosphate + H2O <=> Acetate + Orthophosphate (R00317, EC 3.6.1.7). Catalysed by acylphosphatase: acyP (STH8232_0340).
* Pyruvate <=> Acetyl-CoA. Pyruvate + CoA + NAD+ <=> Acetyl-CoA + CO2 + NADH + H+ (R00209, EC 1.2.1.104). Catalysed by pyruvate dehydrogenase E1 component subunit alpha: acoA (STH8232_1239); pyruvate dehydrogenase E1 component subunit beta: acoB (STH8232_1238); dihydrolipoyl dehydrogenase: acoL; pyruvate dehydrogenase E2 component (dihydrolipoyllysine-residue acetyltransferase): acoC (STH8232_1236).
* Pyruvate <=> Acetyl-CoA. Acetyl-CoA + Formate <=> CoA + Pyruvate (R00212, EC 2.3.1.54). Catalysed by formate C-acetyltransferase: pfl (STH8232_1908).
* Pyruvate <=> (S)-Lactate. (S)-Lactate + NAD+ <=> Pyruvate + NADH + H+ (R00703, EC 1.1.1.27). Catalysed by L-lactate dehydrogenase: hdhL (STH8232_0838), STH8232_1504.
* Pyruvate <=> L-Cysteine. L-Cysteine + H2O <=> Hydrogen sulfide + Pyruvate + Ammonia (R00782, EC 4.4.1.13). Catalysed by cysteine-S-conjugate beta-lyase: metB2; cysteine-S-conjugate beta-lyase: STH8232_0451.
* L-Cystine <=> Thiocysteine. L-Cystine + H2O <=> Pyruvate + Ammonia + Thiocysteine (R02408, EC 4.4.1.13). Catalysed by cysteine-S-conjugate beta-lyase: metB2; cysteine-S-conjugate beta-lyase: STH8232_0451.
* D-Alanine <=> D-Alanyl-D-alanine. ATP + 2 D-Alanine <=> ADP + Orthophosphate + D-Alanyl-D-alanine (R01150, EC 6.3.2.4). Catalysed by D-alanine-D-alanine ligase: ddlA (STH8232_1824).
* D-Alanine <=> O-D-Alanyl-poly(ribitol phosphate). ATP + D-Alanine + Poly(ribitol phosphate) <=> AMP + Diphosphate + O-D-Alanyl-poly(ribitol phosphate) (R02718, EC 6.1.1.13). Catalysed by D-alanine--poly(phosphoribitol) ligase subunit 1: dltA (STH8232_0955); D-alanine--poly(phosphoribitol) ligase subunit 2: dltC (STH8232_0957).
* L-Cysteine + [Enzyme]-cysteine <=> [Enzyme]-S-sulfanylcysteine. [Enzyme]-cysteine + L-Cysteine <=> [Enzyme]-S-sulfanylcysteine + L-Alanine (R07460, EC 2.8.1.7). Catalysed by cysteine desulfurase: STH8232_0514, STH8232_1687.
* Phosphoenolpyruvate <=> Pyruvate. Nucleoside triphosphate + Pyruvate <=> NDP + Phosphoenolpyruvate (R02320, EC 2.7.1.40). Catalysed by pyruvate kinase: pyk.
* 2-Oxoglutarate <=> Succinyl-CoA. 2-Oxoglutarate + CoA + NAD+ <=> Succinyl-CoA + CO2 + NADH + H+ (R08549, EC 1.2.1.105). Catalysed by dihydrolipoyl dehydrogenase: acoL.
* 2-Hydroxy-6-oxoocta-2,4,7-trienoate <=> 3-Vinylcatechol. 3-Vinylcatechol + Oxygen <=> 2-Hydroxy-6-oxoocta-2,4,7-trienoate (R05404, EC 1.13.11.2). Catalysed by catechol 2,3-dioxygenase: STH8232_1566.
* GTP <=> Guanosine 3'-diphosphate 5'-triphosphate. ATP + GTP <=> AMP + Guanosine 3'-diphosphate 5'-triphosphate (R00429, EC 2.7.6.5). Catalysed by GTP diphosphokinase / guanosine-3',5'-bis(diphosphate) 3'-diphosphatase: relA (STH8232_0231); GTP pyrophosphokinase: relA-1 (STH8232_1684).
* Guanosine 3',5'-bis(diphosphate) <=> GDP. Guanosine 3',5'-bis(diphosphate) + H2O <=> GDP + Diphosphate (R00336, EC 3.1.7.2). Catalysed by GTP diphosphokinase / guanosine-3',5'-bis(diphosphate) 3'-diphosphatase: relA.
* GDP <=> GTP. GTP + Pyruvate <=> GDP + Phosphoenolpyruvate (R00430, EC 2.7.1.40). Catalysed by pyruvate kinase: pyk.
* Guanine <=> GMP. GMP + Diphosphate <=> Guanine + 5-Phospho-alpha-D-ribose 1-diphosphate (R01229, EC 2.4.2.22, 2.4.2.8). Catalysed by hypoxanthine phosphoribosyltransferase: hpt (STH8232_0012); xanthine phosphoribosyltransferase: xpt (STH8232_1554).
* Xanthine <=> Xanthosine 5'-phosphate. Xanthosine 5'-phosphate + Diphosphate <=> Xanthine + 5-Phospho-alpha-D-ribose 1-diphosphate (R02142, EC 2.4.2.22, 2.4.2.8). Catalysed by hypoxanthine phosphoribosyltransferase: hpt; xanthine phosphoribosyltransferase: xpt.
* Xanthosine 5'-phosphate <=> Xanthosine. Xanthosine 5'-phosphate + H2O <=> Xanthosine + Orthophosphate (R02719, EC 3.1.3.5). Catalysed by 5'-nucleotidase / UDP-sugar diphosphatase: STH8232_1179.
* Xanthosine <=> Xanthine. Xanthosine + Orthophosphate <=> Xanthine + alpha-D-Ribose 1-phosphate (R02297, EC 2.4.2.1). Catalysed by purine-nucleoside phosphorylase: pnp; purine-nucleoside phosphorylase: deoD.
* dGTP <=> dGMP. dGTP + H2O <=> dGMP + Diphosphate (R01855, EC 3.6.1.-). Catalysed by XTP/dITP diphosphohydrolase: STH8232_0350.
* Deoxyguanosine <=> dGMP. dGMP + H2O <=> Deoxyguanosine + Orthophosphate (R01968, EC 3.1.3.5). Catalysed by 5'-nucleotidase / UDP-sugar diphosphatase: STH8232_1179.
* Deoxyguanosine <=> Guanine. Deoxyguanosine + Orthophosphate <=> Guanine + 2-Deoxy-D-ribose 1-phosphate (R01969, EC 2.4.2.1). Catalysed by purine-nucleoside phosphorylase: pnp; purine-nucleoside phosphorylase: deoD.
* GTP <=> dGTP. GTP + Formate <=> dGTP + CO2 + H2O (R11633, EC 1.1.98.6). Catalysed by ribonucleoside-triphosphate reductase (formate): nrdD (STH8232_2268).
* Dihydrofolate <=> Folate. Dihydrofolate + NAD+ <=> Folate + NADH + H+ (R02235, EC 1.5.1.3). Catalysed by dihydrofolate reductase: folA.
* Folate <=> Tetrahydrofolate. Tetrahydrofolate + 2 NAD+ <=> Folate + 2 NADH + 2 H+ (R00937, EC 1.5.1.3). Catalysed by dihydrofolate reductase: folA.
* Folinic acid <=> 5,10-Methenyltetrahydrofolate. ATP + Folinic acid + H+ <=> ADP + Orthophosphate + 5,10-Methenyltetrahydrofolate (R02301, EC 6.3.3.2). Catalysed by 5-formyltetrahydrofolate cyclo-ligase: STH8232_2118.
* Tetrahydrofolate <=> 10-Formyltetrahydrofolate. L-Methionyl-tRNA + 10-Formyltetrahydrofolate <=> Tetrahydrofolate + N-Formylmethionyl-tRNA (R03940, EC 2.1.2.9). Catalysed by methionyl-tRNA formyltransferase: fmt (STH8232_1654).
* Tetrahydrofolate <=> 5,10-Methenyltetrahydrofolate. 5'-Phosphoribosylglycinamide + 5,10-Methenyltetrahydrofolate + H2O <=> 5'-Phosphoribosyl-N-formylglycinamide + Tetrahydrofolate (R04326, EC 2.1.2.2). Catalysed by phosphoribosylglycinamide formyltransferase 1: purN.
* Folate <=> Tetrahydrofolate. Tetrahydrofolate + 2 NADP+ <=> Folate + 2 NADPH + 2 H+ (R00940, EC 1.5.1.3). Catalysed by dihydrofolate reductase: folA.
* Dihydrofolate <=> Folate. Dihydrofolate + NADP+ <=> Folate + NADPH + H+ (R02236, EC 1.5.1.3). Catalysed by dihydrofolate reductase: folA.
* L-Methionine <=> Methanethiol. O-Acetyl-L-homoserine + Methanethiol <=> L-Methionine + Acetate (R00651, EC 2.5.1.49). Catalysed by O-acetylhomoserine (thiol)-lyase: cysD (STH8232_1188).
* Thiosulfate <=> Sulfite. Thiosulfate + Cyanide ion <=> Sulfite + Thiocyanate (R01931, EC 2.8.1.1). Catalysed by thiosulfate sulfurtransferase: STH8232_1109.
* P1,P4-Bis(5'-adenosyl)tetraphosphate <=> ADP. P1,P4-Bis(5'-adenosyl)tetraphosphate + H2O <=> 2 ADP (R00125, EC 3.6.1.41). Catalysed by bis(5'-nucleosyl)-tetraphosphatase (symmetrical): STH8232_1863.
* Adenosine <=> Adenine. Adenosine + Orthophosphate <=> Adenine + alpha-D-Ribose 1-phosphate (R01561, EC 2.4.2.1). Catalysed by purine-nucleoside phosphorylase: pnp; purine-nucleoside phosphorylase: deoD.
* AMP <=> Adenine. AMP + Diphosphate <=> Adenine + 5-Phospho-alpha-D-ribose 1-diphosphate (R00190, EC 2.4.2.7). Catalysed by adenine phosphoribosyltransferase: apt (STH8232_1431).
* dATP <=> dADP. dATP + Pyruvate <=> dADP + Phosphoenolpyruvate (R01138, EC 2.7.1.40). Catalysed by pyruvate kinase: pyk.
* dADP <=> dAMP. ATP + dAMP <=> ADP + dADP (R01547, EC 2.7.4.3). Catalysed by adenylate kinase: adk.
* dAMP <=> Deoxyadenosine. dAMP + H2O <=> Deoxyadenosine + Orthophosphate (R02088, EC 3.1.3.5). Catalysed by 5'-nucleotidase / UDP-sugar diphosphatase: STH8232_1179.
* Deoxyadenosine <=> Deoxyinosine. Deoxyadenosine + H2O <=> Deoxyinosine + Ammonia (R02556, EC 3.5.4.4). Catalysed by adenosine deaminase: add.
* Deoxyadenosine <=> Adenine. Deoxyadenosine + Orthophosphate <=> Adenine + 2-Deoxy-D-ribose 1-phosphate (R02557, EC 2.4.2.1). Catalysed by purine-nucleoside phosphorylase: pnp; purine-nucleoside phosphorylase: deoD.
* ATP <=> dATP. ATP + Formate <=> dATP + CO2 + H2O (R11634, EC 1.1.98.6). Catalysed by ribonucleoside-triphosphate reductase (formate): nrdD.
* L-Methionine <=> L-Methionine S-oxide. L-Methionine + Thioredoxin disulfide + H2O <=> L-Methionine S-oxide + Thioredoxin (R02025, EC 1.8.4.14). Catalysed by L-methionine (R)-S-oxide reductase: fabG-1 (STH8232_1373).
* 1-(5'-Phosphoribosyl)-5-amino-4-imidazolecarboxamide <=> 5-Amino-4-imidazolecarboxyamide. 1-(5'-Phosphoribosyl)-5-amino-4-imidazolecarboxamide + Diphosphate <=> 5-Amino-4-imidazolecarboxyamide + 5-Phospho-alpha-D-ribose 1-diphosphate (R04378, EC 2.4.2.7). Catalysed by adenine phosphoribosyltransferase: apt.
* Hypoxanthine <=> Deoxyinosine. Deoxyinosine + Orthophosphate <=> Hypoxanthine + 2-Deoxy-D-ribose 1-phosphate (R02748, EC 2.4.2.1). Catalysed by purine-nucleoside phosphorylase: pnp; purine-nucleoside phosphorylase: deoD.
* IMP <=> Hypoxanthine. IMP + Diphosphate <=> Hypoxanthine + 5-Phospho-alpha-D-ribose 1-diphosphate (R01132, EC 2.4.2.8). Catalysed by hypoxanthine phosphoribosyltransferase: hpt.
* Dimethylallyl diphosphate <=> tRNA containing 6-isopentenyladenosine. Dimethylallyl diphosphate + tRNA adenine <=> Diphosphate + tRNA containing 6-isopentenyladenosine (R01122, EC 2.5.1.75). Catalysed by tRNA dimethylallyltransferase: trmD (STH8232_1374).
* 3-Methyl-2-oxobutanoic acid <=> L-Valine. L-Valine + Pyruvate <=> 3-Methyl-2-oxobutanoic acid + L-Alanine (R01215, EC 2.6.1.66). Catalysed by alanine-synthesizing transaminase: STH8232_1880.
* 2-Oxobutanoate <=> Propanoyl-CoA. 2-Oxobutanoate + CoA <=> Propanoyl-CoA + Formate (R06987, EC 2.3.1.54). Catalysed by formate C-acetyltransferase: pfl.
* D-Fructose <=> D-Fructose 6-phosphate. ATP + D-Fructose <=> ADP + D-Fructose 6-phosphate (R00760, EC 2.7.1.4). Catalysed by fructokinase: scrK (STH8232_1999).
* D-Fructose 1-phosphate <=> Glycerone phosphate. D-Fructose 1-phosphate <=> Glycerone phosphate + D-Glyceraldehyde (R02568, EC 4.1.2.13). Catalysed by fructose-bisphosphate aldolase, class II: STH8232_2200.
* D-Fructose 1-phosphate <=> D-Fructose 1,6-bisphosphate. ATP + D-Fructose 1-phosphate <=> ADP + D-Fructose 1,6-bisphosphate (R13203, EC 2.7.1.56). Catalysed by 1-phosphofructokinase: fruB (STH8232_0508).
* D-Mannose <=> D-Mannose 6-phosphate. Protein N(pi)-phospho-L-histidine + D-Mannose <=> Protein histidine + D-Mannose 6-phosphate (R02630, EC 2.7.1.191). Catalysed by mannose PTS system EIIAB component: manL (STH8232_0429); mannose PTS system EIIC component: manM (STH8232_0428); mannose PTS system EIID component: manN (STH8232_0427).
* D-Fructose <=> D-Fructose 1-phosphate. Protein N(pi)-phospho-L-histidine + D-Fructose <=> Protein histidine + D-Fructose 1-phosphate (R03232, EC 2.7.1.202). Catalysed by fructose PTS system EIIBC or EIIC component: fruA (STH8232_0509).
* alpha-D-Glucose <=> beta-D-Glucose (R01602, EC 5.1.3.3). Catalysed by aldose 1-epimerase: galM.
* beta-D-Glucose <=> beta-D-Glucose 6-phosphate. ATP + beta-D-Glucose <=> ADP + beta-D-Glucose 6-phosphate (R01600, EC 2.7.1.2). Catalysed by glucokinase: glcK.
* CMP <=> Cytidine. CMP + H2O <=> Cytidine + Orthophosphate (R00511, EC 3.1.3.5, 3.1.3.-). Catalysed by 5'-nucleotidase / UDP-sugar diphosphatase: STH8232_1179; pyrimidine 5'-nucleotidase: STH8232_1529.
* Cytidine <=> Uridine. Cytidine + H2O <=> Uridine + Ammonia (R01878, EC 3.5.4.5). Catalysed by cytidine deaminase: cdd (STH8232_1003).
* Cytidine <=> Cytosine. Cytidine + Orthophosphate <=> Cytosine + alpha-D-Ribose 1-phosphate (R02296, EC 2.4.2.2). Catalysed by pyrimidine-nucleoside phosphorylase: pdp.
* CMP <=> Cytidine. ATP + Cytidine <=> ADP + CMP (R00513, EC 2.7.1.48). Catalysed by uridine kinase: STH8232_1485.
* CMP <=> Cytidine. UTP + Cytidine <=> UDP + CMP (R00516). Catalysed by uridine kinase: STH8232_1485.
* CMP <=> Cytidine. GTP + Cytidine <=> GDP + CMP (R00517, EC 2.7.1.48). Catalysed by uridine kinase: STH8232_1485.
* CMP <=> Cytidine. dATP + Cytidine <=> dADP + CMP (R01548). Catalysed by uridine kinase: STH8232_1485.
* CMP <=> Cytidine. dGTP + Cytidine <=> dGDP + CMP (R02091). Catalysed by uridine kinase: STH8232_1485.
* CMP <=> Cytidine. dCTP + Cytidine <=> dCDP + CMP (R02371). Catalysed by uridine kinase: STH8232_1485.
* CMP <=> Cytidine. dUTP + Cytidine <=> dUDP + CMP (R02372). Catalysed by uridine kinase: STH8232_1485.
* CDP <=> CMP. ATP + CMP <=> ADP + CDP (R00512, EC 2.7.4.25). Catalysed by CMP/dCMP kinase: cmk (STH8232_1318).
* dUDP <=> dUMP. ATP + dUMP <=> ADP + dUDP (R02098, EC 2.7.4.9). Catalysed by dTMP kinase: STH8232_0601.
* dUMP <=> dCMP. dCMP + H2O <=> dUMP + Ammonia (R01663, EC 3.5.4.12). Catalysed by dCMP deaminase: comEB (STH8232_2006).
* dUTP <=> UTP. UTP + Formate <=> dUTP + CO2 + H2O (R11635, EC 1.1.98.6). Catalysed by ribonucleoside-triphosphate reductase (formate): nrdD.
* CTP <=> dCTP. CTP + Formate <=> dCTP + CO2 + H2O (R11636, EC 1.1.98.6). Catalysed by ribonucleoside-triphosphate reductase (formate): nrdD.
* L-Serine <=> 5,10-Methylenetetrahydromethanopterin. L-Serine + 5,6,7,8-Tetrahydromethanopterin <=> 5,10-Methylenetetrahydromethanopterin + Glycine + H2O (R09099, EC 2.1.2.1). Catalysed by glycine hydroxymethyltransferase: glyA, glyA-1.
* Hydroxyproline <=> L-1-Pyrroline-3-hydroxy-5-carboxylate. Hydroxyproline + NAD+ <=> L-1-Pyrroline-3-hydroxy-5-carboxylate + NADH + H+ (R03291, EC 1.5.1.2). Catalysed by pyrroline-5-carboxylate reductase: proC.
* Hydroxyproline <=> L-1-Pyrroline-3-hydroxy-5-carboxylate. Hydroxyproline + NADP+ <=> L-1-Pyrroline-3-hydroxy-5-carboxylate + NADPH + H+ (R03293, EC 1.5.1.2). Catalysed by pyrroline-5-carboxylate reductase: proC.
* alpha-D-Ribose 1-phosphate <=> D-Ribose 5-phosphate (R01057, EC 5.4.2.2, 5.4.2.7). Catalysed by phosphoglucomutase: pgmA; phosphopentomutase: deoB (STH8232_1303).
* UMP <=> Uridine. UMP + H2O <=> Uridine + Orthophosphate (R00963, EC 3.1.3.5, 3.1.3.-). Catalysed by 5'-nucleotidase / UDP-sugar diphosphatase: STH8232_1179; pyrimidine 5'-nucleotidase: STH8232_1529.
* UMP <=> Uracil. UMP + Diphosphate <=> Uracil + 5-Phospho-alpha-D-ribose 1-diphosphate (R00966, EC 2.4.2.9). Catalysed by uracil phosphoribosyltransferase: STH8232_0455; pyrimidine operon attenuation protein / uracil phosphoribosyltransferase: pyrR (STH8232_0639).
* UMP <=> Uridine. UTP + Uridine <=> UDP + UMP (R00967). Catalysed by uridine kinase: STH8232_1485.
* UMP <=> Uridine. GTP + Uridine <=> GDP + UMP (R00968, EC 2.7.1.48). Catalysed by uridine kinase: STH8232_1485.
* UMP <=> Uridine. ITP + Uridine <=> IDP + UMP (R00970). Catalysed by uridine kinase: STH8232_1485.
* UMP <=> Uridine. dGTP + Uridine <=> dGDP + UMP (R01880). Catalysed by uridine kinase: STH8232_1485.
* UMP <=> Uridine. dTTP + Uridine <=> dTDP + UMP (R02097). Catalysed by uridine kinase: STH8232_1485.
* UMP <=> Uridine. dCTP + Uridine <=> dCDP + UMP (R02327). Catalysed by uridine kinase: STH8232_1485.
* UMP <=> Uridine. dUTP + Uridine <=> dUDP + UMP (R02332). Catalysed by uridine kinase: STH8232_1485.
* Thiamin diphosphate <=> Thiamin monophosphate. Thiamin diphosphate + H2O <=> Thiamin monophosphate + Orthophosphate (R00615, EC 3.6.1.-). Catalysed by ribosome biogenesis GTPase / thiamine phosphate phosphatase: STH8232_2067.
* Thiamin diphosphate <=> Thiamin triphosphate. Thiamin diphosphate + ADP <=> Thiamin triphosphate + AMP (R11319, EC 2.7.4.3). Catalysed by adenylate kinase: adk.
* Inositol 1-phosphate <=> myo-Inositol. Inositol 1-phosphate + H2O <=> myo-Inositol + Orthophosphate (R01185, EC 3.1.3.25). Catalysed by myo-inositol-1(or 4)-monophosphatase: suhB.
* Menaquinone <=> Menaquinol. Menaquinone + H+ + NADH <=> Menaquinol + NAD+ (R02964, EC 1.6.5.2). Catalysed by NAD(P)H dehydrogenase (quinone): pig-9 (STH8232_0152).
* L-Homocysteine <=> L-Methionine. S-Methyl-L-methionine + L-Homocysteine <=> 2 L-Methionine (R11063, EC 2.1.1.10). Catalysed by homocysteine S-methyltransferase: mmuM (STH8232_0768).
* UDP-N-acetylmuramoyl-L-alanyl-gamma-D-glutamyl-meso-2,6-diaminopimelate <=> UDP-N-acetylmuramoyl-L-alanyl-D-glutamyl-6-carboxy-L-lysyl-D-alanyl-D-alanine. ATP + UDP-N-acetylmuramoyl-L-alanyl-gamma-D-glutamyl-meso-2,6-diaminopimelate + D-Alanyl-D-alanine <=> ADP + Orthophosphate + UDP-N-acetylmuramoyl-L-alanyl-D-glutamyl-6-carboxy-L-lysyl-D-alanyl-D-alanine (R04617, EC 6.3.2.10). Catalysed by UDP-N-acetylmuramoyl-tripeptide--D-alanyl-D-alanine ligase: murF (STH8232_1815).
* UDP-N-acetylmuramoyl-L-alanyl-D-glutamyl-6-carboxy-L-lysyl-D-alanyl-D-alanine <=> Undecaprenyl-diphospho-N-acetylmuramoyl-L-alanyl-D-glutamyl-meso-2,6-diaminopimeloyl-D-alanyl-D-alanine. UDP-N-acetylmuramoyl-L-alanyl-D-glutamyl-6-carboxy-L-lysyl-D-alanyl-D-alanine + di-trans,poly-cis-Undecaprenyl phosphate <=> UMP + Undecaprenyl-diphospho-N-acetylmuramoyl-L-alanyl-D-glutamyl-meso-2,6-diaminopimeloyl-D-alanyl-D-alanine (R05630, EC 2.7.8.13). Catalysed by phospho-N-acetylmuramoyl-pentapeptide-transferase: mraY (STH8232_1958).
